One subsystem of Path2Models BMID000000142726, a genome-scale metabolic model of Streptococcus pyogenes M1 476: 2 reactions and 2 genes.
The model assigns no subsystems; reactions are grouped by the KEGG pathway of their KEGG reaction, so a group may be only a fragment of its pathway. Arrows are two-way because the pipeline did not curate directions.

- H(+) + UDP-N-acetylmuramoyl-L-alanyl-D-glutamyl-6-carboxy-L-lysyl-D-alanyl-D-alanine + ADP + phosphate ⇌ UDP-N-acetylmuramoyl-L-alanyl-D-gamma-glutamyl-meso-2,6-diaminoheptanedioate(4-) + ATP + D-alanyl-D-alanine in the intracellular. UDP-N-acetylmuramoyl-L-alanyl-D-glutamyl-meso-2,6-diaminoheptanedioate:D-alanyl-D-alanine ligase(ADP-forming) (EC 6.3.2.10, 6.3.2.15), encoded by M1GAS476_1219.
- H(+) + UDP-N-acetylmuramoyl-L-alanyl-D-gamma-glutamyl-meso-2,6-diaminoheptanedioate(4-) + ADP + phosphate ⇌ ATP + meso-2,6-diaminopimelic acid dizwitterion + UDP-N-acetylmuramoyl-L-alanyl-D-glutamate(4-) in the intracellular. UDP-N-acetylmuramoyl-L-alanyl-D-glutamate:(L)-meso-2,6-diaminoheptanedioate gamma-ligase (ADP-forming) (EC 6.3.2.13), encoded by M1GAS476_0822.

Subsystem: Lysine biosynthesis